PlantCoreMetabolism v1.3.0 (Toepfer-Lab/Metabolic_Plasticity_C4): cysteinebiosynthesisI
Organism: an organism or community that the file does not name
4 reactions.

- L-Serine + ACETYL-COA => O-Acetyl-L-serine + CO-A in the cytoplasm. SERINE-O-ACETTRAN-RXN:Serine O-acetyltransferase (EC 2.3.1.30), no gene assigned.
- O-Acetyl-L-serine + H2S => Acetate + 0.15 H+ + L-Cysteine in the cytoplasm. ACSERLY-RXN:Cysteine synthase (EC 2.5.1.47), no gene assigned.
- ACETYL-COA + L-Serine => CO-A + O-Acetyl-L-serine in the plastid. SERINE-O-ACETTRAN-RXN:Serine O-acetyltransferase (EC 2.3.1.30), no gene assigned.
- O-Acetyl-L-serine + H2S => L-Cysteine + Acetate in the plastid. ACSERLY-RXN:Cysteine synthase (EC 2.5.1.47), no gene assigned.